One subsystem of 173675.0 (lanl/friendlyNets), a genome-scale metabolic model of Sphingopyxis witflariensis: 16 reactions and 22 genes.
The model file names no subsystems; reactions are grouped by the subsystem or pathway that their identifiers have in BiGG, VMH, KEGG or MetaCyc, so a group may be only a fragment of its pathway.

reaction | equation | compartment | EC | gene rule | PMID
5-Amino-2-oxopentanoate:2-oxoglutarate aminotransferase | L-histidinol-phosphate + 2-Oxoglutarate <=> imidazole acetol-phosphate + L-Glutamate | cytosol | 2.6.1.9 | WP_088473586.1 and (WP_088471492.1 or WP_088473586.1) | -
N-Formyl-L-glutamate amidohydrolase | H2O + N-Formyl-L-glutamate <=> L-Glutamate + Formate | cytosol | 3.5.1.68 | WP_088470935.1 | -
1-(5-phospho-D-ribosyl)-ATP:diphosphate phospho-alpha-D-ribosyl-transferase | ATP + PRPP => Phosphoribosyl-ATP + PPi + H+ | cytosol | 2.4.2.17 | WP_088473051.1 or WP_088474426.1 | -
Phosphoribosyl-ATP pyrophosphohydrolase | H2O + Phosphoribosyl-ATP => PPi + 2 H+ + Phosphoribosyl-AMP | cytosol | 3.6.1.31 | WP_088471925.1 | -
1-(5-phospho-D-ribosyl)-AMP 1,6-hydrolase | Phosphoribosyl-AMP + H2O <=> phosphoribosylformiminoaicar-phosphate | cytosol | 3.5.4.19 | WP_088471170.1 | -
N-(5'-Phospho-D-ribosylformimino)-5-amino-1- (5''-phospho-D-ribosyl)-4-imidazolecarboxamide ketol-isomerase | H+ + phosphoribosylformiminoaicar-phosphate <=> phosphoribulosylformimino-AICAR-phosphate | cytosol | 5.3.1.16 | WP_088473807.1 | -
Imidazole-glycerol-3-phosphate synthase | L-Glutamine + phosphoribulosylformimino-AICAR-phosphate => D-erythro-imidazol-glycerol-phosphate + L-Glutamate + 2 H+ + AICAR | cytosol | 2.4.2.-, 4.1.3.-, 4.3.2.10 | WP_088473806.1 or WP_088471013.1 or WP_088473808.1 or WP_088471012.1 | -
D-erythro-1-(Imidazol-4-yl)glycerol 3-phosphate hydro-lyase | D-erythro-imidazol-glycerol-phosphate => H2O + imidazole acetol-phosphate | cytosol | 4.2.1.19 | WP_088473863.1 | -
L-Histidinol-phosphate phosphohydrolase | H2O + L-histidinol-phosphate => L-Histidinol + Phosphate | cytosol | 3.1.3.15 | WP_088473671.1 | -
L-Histidinol:NAD+ oxidoreductase | NAD + L-Histidinol <=> L-Histidinal + NADH + H+ | cytosol | 1.1.1.23 | WP_088473052.1 | -
L-Histidinal:NAD+ oxidoreductase | H2O + NAD + L-Histidinal => NADH + 2 H+ + L-Histidine | cytosol | 1.1.1.23 | WP_088473052.1 | -
L-histidine ammonia-lyase (urocanate-forming) | L-Histidine => Urocanate + NH3 | cytosol | 4.3.1.3 | WP_088470934.1 | -
4,5-Dihydro-4-oxo-5-imidazolepropanoate hydro-lyase | H+ + 4-Imidazolone-5-propanoate <=> H2O + Urocanate | cytosol | 4.2.1.49 | WP_088470936.1 | -
4-imidazolone-5-propanoate amidohydrolase | 4-Imidazolone-5-propanoate + H2O + H+ => N-Formimino-L-glutamate | cytosol | 3.5.2.7 | WP_164499226.1 | -
N-Formimino-L-glutamate iminohydrolase | N-Formimino-L-glutamate + H2O <=> N-Formyl-L-glutamate + NH3 | cytosol | 3.5.3.13 | WP_088470932.1 | -
Imidazole acetaldehyde:NAD+ oxidoreductase | Imidazole acetaldehyde + H2O + NAD => 4-Imidazoleacetate + NADH + 2 H+ | cytosol | 1.2.1.3 | WP_088473900.1 or WP_088473336.1 or WP_237245772.1 | -

Genes: WP_088473586.1, WP_088471492.1, WP_088470934.1, WP_088470932.1, WP_088473051.1, WP_088474426.1, WP_088473671.1, WP_088473052.1, WP_088470935.1, WP_088471170.1, WP_088473807.1, WP_164499226.1, WP_088473806.1, WP_088471013.1, WP_088473808.1, WP_088471012.1, WP_088473900.1, WP_088473336.1, WP_237245772.1, WP_088471925.1, WP_088470936.1, WP_088473863.1

Subsystem: Histidine metabolism